Transport, periplasmatic in Escherichia coli G58 1 (part 4 of 6)
Subsystem of AGORA2 Escherichia coli G58 1, a genome-scale metabolic model of Escherichia coli G58 1, version 2.01. It holds 1150 reactions.

574. Glycyl-L-asparagine diffusion extracellular to periplasm
   Glycyl-L-asparagine [extracellular space] <-> Glycyl-L-asparagine [periplasm]

575. Glycyl-L-asparagine transport via ABC system, periplasmatic
   ATP [cytosol] + Glycyl-L-asparagine [periplasm] + Water [cytosol] -> ADP [cytosol] + Glycyl-L-asparagine [cytosol] + proton [cytosol] + hydrogenphosphate [cytosol]

576. Glycyl-L-aspartate diffusion extracellular to periplasm
   Glycyl-L-aspartate [extracellular space] <-> Glycyl-L-aspartate [periplasm]

577. Glycyl-L-aspartate transport via ABC system, periplasmatic
   ATP [cytosol] + Glycyl-L-aspartate [periplasm] + Water [cytosol] -> ADP [cytosol] + Glycyl-L-aspartate [cytosol] + proton [cytosol] + hydrogenphosphate [cytosol]

578. glycine betaine diffusion extracellular to periplasm
   glycine betaine [extracellular space] <-> glycine betaine [periplasm]

579. Glycine betaine transport via ABC system, periplasmatic
   ATP [cytosol] + glycine betaine [periplasm] + Water [cytosol] -> ADP [cytosol] + glycine betaine [cytosol] + proton [cytosol] + hydrogenphosphate [cytosol]

580. Glycine betaine transport via proton symport, reversible, periplasmatic
   glycine betaine [periplasm] + proton [periplasm] <-> glycine betaine [cytosol] + proton [cytosol]

581. Glycerol 3-phosphate diffusion extracellular to periplasm
   Glycerol 3-phosphate [extracellular space] <-> Glycerol 3-phosphate [periplasm]

582. sn-Glycerol 3-phosphate transport via ABC system, periplasmatic, EC 3.6.3.20
   ATP [cytosol] + Glycerol 3-phosphate [periplasm] + Water [cytosol] -> ADP [cytosol] + Glycerol 3-phosphate [cytosol] + proton [cytosol] + hydrogenphosphate [cytosol]

583. glycerol-3-phosphate transport in via proton symport irreversible, periplasmatic
   Glycerol 3-phosphate [periplasm] + proton [periplasm] -> Glycerol 3-phosphate [cytosol] + proton [cytosol]

584. Gly-Cys diffusion extracellular to periplasm
   Gly-Cys [extracellular space] <-> Gly-Cys [periplasm]

585. Gly-Cys ABC transporter, periplasmatic
   ATP [cytosol] + Gly-Cys [periplasm] + Water [cytosol] -> ADP [cytosol] + Gly-Cys [cytosol] + proton [cytosol] + hydrogenphosphate [cytosol]

586. Glycerol diffusion extracellular to periplasm
   Glycerol [extracellular space] <-> Glycerol [periplasm]

587. Glycerol Transport via Channel, periplasmatic
   Glycerol [cytosol] <-> Glycerol [periplasm]

588. Glycyl-L-glutamine diffusion extracellular to periplasm
   Glycyl-L-glutamine [extracellular space] <-> Glycyl-L-glutamine [periplasm]

589. Glycyl-L-glutamine transport via ABC system, periplasmatic
   ATP [cytosol] + Glycyl-L-glutamine [periplasm] + Water [cytosol] -> ADP [cytosol] + Glycyl-L-glutamine [cytosol] + proton [cytosol] + hydrogenphosphate [cytosol]

590. Glycyl-L-glutamate diffusion extracellular to periplasm
   Glycyl-L-glutamate [extracellular space] <-> Glycyl-L-glutamate [periplasm]

591. Glycyl-L-glutamate transport via ABC system, periplasmatic
   ATP [cytosol] + Glycyl-L-glutamate [periplasm] + Water [cytosol] -> ADP [cytosol] + Glycyl-L-glutamate [cytosol] + proton [cytosol] + hydrogenphosphate [cytosol]

592. Glycylleucine diffusion extracellular to periplasm
   Glycylleucine [extracellular space] <-> Glycylleucine [periplasm]

593. Transport of Glycylleucine by the Apical Pept1 Amino Acid Transporters, periplasmatic
   Glycylleucine [periplasm] + proton [periplasm] -> Glycylleucine [cytosol] + proton [cytosol]

594. Glycyl-L-methionine diffusion extracellular to periplasm
   Glycyl-L-methionine [extracellular space] <-> Glycyl-L-methionine [periplasm]

595. Glycyl-L-methionine transport via ABC system, periplasmatic
   ATP [cytosol] + Glycyl-L-methionine [periplasm] + Water [cytosol] -> ADP [cytosol] + Glycyl-L-methionine [cytosol] + proton [cytosol] + hydrogenphosphate [cytosol]

596. Glycylphenylalanine diffusion extracellular to periplasm
   Glycylphenylalanine [extracellular space] <-> Glycylphenylalanine [periplasm]

597. Glycyl-L-phenylalanine transport via ABC system, periplasmatic
   ATP [cytosol] + Glycylphenylalanine [periplasm] + Water [cytosol] -> ADP [cytosol] + Glycylphenylalanine [cytosol] + proton [cytosol] + hydrogenphosphate [cytosol]

598. Glycylproline diffusion extracellular to periplasm
   Glycylproline [extracellular space] <-> Glycylproline [periplasm]

599. Glycyl-L-proline transport via ABC system, periplasmatic
   ATP [cytosol] + Glycylproline [periplasm] + Water [cytosol] -> ADP [cytosol] + Glycylproline [cytosol] + proton [cytosol] + hydrogenphosphate [cytosol]

600. Glycyl-L-tyrosine diffusion extracellular to periplasm
   Glycyl-L-tyrosine [extracellular space] <-> Glycyl-L-tyrosine [periplasm]

601. Glycyl-L-tyrosine transport via ABC system, periplasmatic
   ATP [cytosol] + Glycyl-L-tyrosine [periplasm] + Water [cytosol] -> ADP [cytosol] + Glycyl-L-tyrosine [cytosol] + proton [cytosol] + hydrogenphosphate [cytosol]

602. Glycine diffusion extracellular to periplasm
   Glycine [extracellular space] <-> Glycine [periplasm]

603. Glycine Reversible Transport via Proton Symport, periplasmatic
   Glycine [periplasm] + proton [periplasm] <-> Glycine [cytosol] + proton [cytosol]

604. Gemfibrozil 1-O-Beta-Glucuronide diffusion extracellular to periplasm
   Gemfibrozil 1-O-Beta-Glucuronide [extracellular space] <-> Gemfibrozil 1-O-Beta-Glucuronide [periplasm]

605. Glucuronate transport in via proton symport Gemfibrozil 1-O-Beta-Glucuronide, periplasmatic
   Gemfibrozil 1-O-Beta-Glucuronide [periplasm] + proton [periplasm] -> Gemfibrozil 1-O-Beta-Glucuronide [cytosol] + proton [cytosol]

606. M3 Glucuronide diffusion extracellular to periplasm
   M3 Glucuronide [extracellular space] <-> M3 Glucuronide [periplasm]

607. Glucuronate transport in via proton symport M3 Glucuronide, periplasmatic
   M3 Glucuronide [periplasm] + proton [periplasm] -> M3 Glucuronide [cytosol] + proton [cytosol]

608. beta-glucuronidase reaction product export Gemfibrozil M3 (Benzoic Acid Metabolite), periplasmatic
   Gemfibrozil M3 (Benzoic Acid Metabolite) [cytosol] -> Gemfibrozil M3 (Benzoic Acid Metabolite) [periplasm]

609. Gemfibrozil M3 (Benzoic Acid Metabolite) diffusion extracellular to periplasm
   Gemfibrozil M3 (Benzoic Acid Metabolite) [extracellular space] <-> Gemfibrozil M3 (Benzoic Acid Metabolite) [periplasm]

610. M2 Glucuronide diffusion extracellular to periplasm
   M2 Glucuronide [extracellular space] <-> M2 Glucuronide [periplasm]

611. Glucuronate transport in via proton symport M2 Glucuronide, periplasmatic
   M2 Glucuronide [periplasm] + proton [periplasm] -> M2 Glucuronide [cytosol] + proton [cytosol]

612. beta-glucuronidase reaction product export Gemfibrozil M2 (Benzyl Alcohol Metabolite), periplasmatic
   Gemfibrozil M2 (Benzyl Alcohol Metabolite) [cytosol] -> Gemfibrozil M2 (Benzyl Alcohol Metabolite) [periplasm]

613. Gemfibrozil M2 (Benzyl Alcohol Metabolite) diffusion extracellular to periplasm
   Gemfibrozil M2 (Benzyl Alcohol Metabolite) [extracellular space] <-> Gemfibrozil M2 (Benzyl Alcohol Metabolite) [periplasm]

614. M1 Glucuronide diffusion extracellular to periplasm
   M1 Glucuronide [extracellular space] <-> M1 Glucuronide [periplasm]

615. Glucuronate transport in via proton symport M1 Glucuronide, periplasmatic
   M1 Glucuronide [periplasm] + proton [periplasm] -> M1 Glucuronide [cytosol] + proton [cytosol]

616. beta-glucuronidase reaction product export Gemfibrozil M1 (4-Ring Hydroxylated Metabolite), periplasmatic
   Gemfibrozil M1 (4-Ring Hydroxylated Metabolite) [cytosol] -> Gemfibrozil M1 (4-Ring Hydroxylated Metabolite) [periplasm]

617. Gemfibrozil M1 (4-Ring Hydroxylated Metabolite) diffusion extracellular to periplasm
   Gemfibrozil M1 (4-Ring Hydroxylated Metabolite) [extracellular space] <-> Gemfibrozil M1 (4-Ring Hydroxylated Metabolite) [periplasm]

618. beta-glucuronidase reaction product export Gemfibrozil, periplasmatic
   Gemfibrozil [cytosol] -> Gemfibrozil [periplasm]

619. Gemfibrozil diffusion extracellular to periplasm
   Gemfibrozil [extracellular space] <-> Gemfibrozil [periplasm]

620. glucuronide-thiomethyl-acetaminophen conjugate diffusion extracellular to periplasm
   glucuronide-thiomethyl-acetaminophen conjugate [extracellular space] <-> glucuronide-thiomethyl-acetaminophen conjugate [periplasm]

621. Glucuronate transport in via proton symport glucuronide-thiomethyl-acetaminophen conjugate, periplasmatic
   glucuronide-thiomethyl-acetaminophen conjugate [periplasm] + proton [periplasm] -> glucuronide-thiomethyl-acetaminophen conjugate [cytosol] + proton [cytosol]

622. Water diffusion extracellular to periplasm
   Water [extracellular space] <-> Water [periplasm]

623. H2O Transport via Diffusion, periplasmatic
   Water [periplasm] <-> Water [cytosol]

624. hydrogen transport, periplasmatic
   Hydrogen [cytosol] <-> Hydrogen [periplasm]

625. Hydrogen diffusion extracellular to periplasm
   Hydrogen [extracellular space] <-> Hydrogen [periplasm]

626. Hexadecanoate (n-C16:0) diffusion extracellular to periplasm
   Hexadecanoate (n-C16:0) [extracellular space] <-> Hexadecanoate (n-C16:0) [periplasm]

627. Hexadecanoate transport via proton symport, periplasmatic
   proton [periplasm] + Hexadecanoate (n-C16:0) [periplasm] -> proton [cytosol] + Hexadecanoate (n-C16:0) [cytosol]

628. hexanesulfonate diffusion extracellular to periplasm
   hexanesulfonate [extracellular space] <-> hexanesulfonate [periplasm]

629. hexanesulfonate transport via ABC system, periplasmatic
   ATP [cytosol] + Water [cytosol] + hexanesulfonate [periplasm] -> ADP [cytosol] + proton [cytosol] + hexanesulfonate [cytosol] + hydrogenphosphate [cytosol]

630. Mercury (Hg+2) ABC transporter, periplasmatic
   ATP [cytosol] + Water [cytosol] + Hg2+ [cytosol] -> ADP [cytosol] + proton [cytosol] + Hg2+ [periplasm] + hydrogenphosphate [cytosol]

631. Hg2+ diffusion extracellular to periplasm
   Hg2+ [extracellular space] <-> Hg2+ [periplasm]

632. L-histidine diffusion extracellular to periplasm
   L-histidine [extracellular space] <-> L-histidine [periplasm]

633. Transport of L-Histidine by Y+ Transporter, periplasmatic
   L-histidine [cytosol] <-> L-histidine [periplasm]

634. L-histidine transport via ABC system, periplasmatic, EC 3.6.3.21
   ATP [cytosol] + Water [cytosol] + L-histidine [periplasm] -> ADP [cytosol] + proton [cytosol] + L-histidine [cytosol] + hydrogenphosphate [cytosol]

635. L histidine transport in via proton symport, periplasmatic
   proton [periplasm] + L-histidine [periplasm] -> proton [cytosol] + L-histidine [cytosol]

636. Hesperetin 3,7-Diglucuronide diffusion extracellular to periplasm
   Hesperetin 3,7-Diglucuronide [extracellular space] <-> Hesperetin 3,7-Diglucuronide [periplasm]

637. Glucuronate transport in via proton symport Hesperetin 3 7-Diglucuronide, periplasmatic
   proton [periplasm] + Hesperetin 3,7-Diglucuronide [periplasm] -> proton [cytosol] + Hesperetin 3,7-Diglucuronide [cytosol]

638. Hesperetin 3-O-Glucuronide 7-Sulfate diffusion extracellular to periplasm
   Hesperetin 3-O-Glucuronide 7-Sulfate [extracellular space] <-> Hesperetin 3-O-Glucuronide 7-Sulfate [periplasm]

639. Glucuronate transport in via proton symport Hesperetin 3-O-Glucuronide 7-Sulfate, periplasmatic
   proton [periplasm] + Hesperetin 3-O-Glucuronide 7-Sulfate [periplasm] -> proton [cytosol] + Hesperetin 3-O-Glucuronide 7-Sulfate [cytosol]

640. Hesperetin 3-O-Glucuronide (Aglycone Of Hesperidin) diffusion extracellular to periplasm
   Hesperetin 3-O-Glucuronide (Aglycone Of Hesperidin) [extracellular space] <-> Hesperetin 3-O-Glucuronide (Aglycone Of Hesperidin) [periplasm]

641. Glucuronate transport in via proton symport Hesperetin 3-O-Glucuronide (Aglycone Of Hesperidin), periplasmatic
   proton [periplasm] + Hesperetin 3-O-Glucuronide (Aglycone Of Hesperidin) [periplasm] -> proton [cytosol] + Hesperetin 3-O-Glucuronide (Aglycone Of Hesperidin) [cytosol]

642. beta-glucuronidase reaction product export Hesperetin 3-O-Glucuronide (Aglycone Of Hesperidin), periplasmatic
   Hesperetin 3-O-Glucuronide (Aglycone Of Hesperidin) [cytosol] -> Hesperetin 3-O-Glucuronide (Aglycone Of Hesperidin) [periplasm]

643. beta-glucuronidase reaction product export Hesperetin 3-O-Sulfate, periplasmatic
   Hesperetin 3-O-Sulfate [cytosol] -> Hesperetin 3-O-Sulfate [periplasm]

644. Hesperetin 3-O-Sulfate diffusion extracellular to periplasm
   Hesperetin 3-O-Sulfate [extracellular space] <-> Hesperetin 3-O-Sulfate [periplasm]

645. Hesperetin 7-O-Glucuronide 3-Sulfate diffusion extracellular to periplasm
   Hesperetin 7-O-Glucuronide 3-Sulfate [extracellular space] <-> Hesperetin 7-O-Glucuronide 3-Sulfate [periplasm]

646. Glucuronate transport in via proton symport Hesperetin 7-O-Glucuronide 3-Sulfate, periplasmatic
   proton [periplasm] + Hesperetin 7-O-Glucuronide 3-Sulfate [periplasm] -> proton [cytosol] + Hesperetin 7-O-Glucuronide 3-Sulfate [cytosol]

647. Hesperetin 7-O-Glucuronide (Aglycone Of Hesperidin) diffusion extracellular to periplasm
   Hesperetin 7-O-Glucuronide (Aglycone Of Hesperidin) [extracellular space] <-> Hesperetin 7-O-Glucuronide (Aglycone Of Hesperidin) [periplasm]

648. Glucuronate transport in via proton symport Hesperetin 7-O-Glucuronide (Aglycone Of Hesperidin), periplasmatic
   proton [periplasm] + Hesperetin 7-O-Glucuronide (Aglycone Of Hesperidin) [periplasm] -> proton [cytosol] + Hesperetin 7-O-Glucuronide (Aglycone Of Hesperidin) [cytosol]

649. beta-glucuronidase reaction product export Hesperetin 7-O-Glucuronide (Aglycone Of Hesperidin), periplasmatic
   Hesperetin 7-O-Glucuronide (Aglycone Of Hesperidin) [cytosol] -> Hesperetin 7-O-Glucuronide (Aglycone Of Hesperidin) [periplasm]

650. beta-glucuronidase reaction product export Hesperetin 7-O-Sulfate, periplasmatic
   Hesperetin 7-O-Sulfate [cytosol] -> Hesperetin 7-O-Sulfate [periplasm]

651. Hesperetin 7-O-Sulfate diffusion extracellular to periplasm
   Hesperetin 7-O-Sulfate [extracellular space] <-> Hesperetin 7-O-Sulfate [periplasm]

652. beta-glucuronidase reaction product export Hesperetin, periplasmatic
   Hesperetin [cytosol] -> Hesperetin [periplasm]

653. Hesperetin diffusion extracellular to periplasm
   Hesperetin [extracellular space] <-> Hesperetin [periplasm]

654. Hypoxanthine diffusion extracellular to periplasm
   Hypoxanthine [extracellular space] <-> Hypoxanthine [periplasm]

655. Hypoxanthine transport irreversible, periplasmatic
   Hypoxanthine [periplasm] -> Hypoxanthine [cytosol]

656. proton diffusion extracellular to periplasm
   proton [extracellular space] <-> proton [periplasm]

657. ibuprofen acyl glucuronide diffusion extracellular to periplasm
   ibuprofen acyl glucuronide [extracellular space] <-> ibuprofen acyl glucuronide [periplasm]

658. Glucuronate transport in via proton symport ibuprofen acyl glucuronide, periplasmatic
   proton [periplasm] + ibuprofen acyl glucuronide [periplasm] -> proton [cytosol] + ibuprofen acyl glucuronide [cytosol]

659. beta-glucuronidase reaction product export ibuprofen-S, periplasmatic
   ibuprofen-S [cytosol] -> ibuprofen-S [periplasm]

660. ibuprofen-S diffusion extracellular to periplasm
   ibuprofen-S [extracellular space] <-> ibuprofen-S [periplasm]

661. L-Idonate diffusion extracellular to periplasm
   L-Idonate [extracellular space] <-> L-Idonate [periplasm]

662. L-idonate transport via proton symport, reversible, periplasmatic, EC 3.6.3
   proton [periplasm] + L-Idonate [periplasm] <-> proton [cytosol] + L-Idonate [cytosol]

663. L-isoleucine diffusion extracellular to periplasm
   L-isoleucine [extracellular space] <-> L-isoleucine [periplasm]

664. L-isoleucine transport via ABC system, periplasmatic
   ATP [cytosol] + Water [cytosol] + L-isoleucine [periplasm] -> ADP [cytosol] + proton [cytosol] + L-isoleucine [cytosol] + hydrogenphosphate [cytosol]

665. L-isoleucine reversible transport via proton symport, periplasmatic
   proton [periplasm] + L-isoleucine [periplasm] <-> proton [cytosol] + L-isoleucine [cytosol]

666. Indomethacin Glucuronide diffusion extracellular to periplasm
   Indomethacin Glucuronide [extracellular space] <-> Indomethacin Glucuronide [periplasm]

667. Glucuronate transport in via proton symport Indomethacin Glucuronide, periplasmatic
   proton [periplasm] + Indomethacin Glucuronide [periplasm] -> proton [cytosol] + Indomethacin Glucuronide [cytosol]

668. beta-glucuronidase reaction product export Indomethacin, periplasmatic
   Indomethacin [cytosol] -> Indomethacin [periplasm]

669. Indomethacin diffusion extracellular to periplasm
   Indomethacin [extracellular space] <-> Indomethacin [periplasm]

670. indole-3-acetate diffusion extracellular to periplasm
   indole-3-acetate [extracellular space] <-> indole-3-acetate [periplasm]

671. Indole-3-acetate transport in via proton symport reversible, periplasmatic
   proton [periplasm] + indole-3-acetate [periplasm] <-> proton [cytosol] + indole-3-acetate [cytosol]

672. Indole diffusion extracellular to periplasm
   Indole [extracellular space] <-> Indole [periplasm]

673. Indole transport via proton symport, reversible, periplasmatic
   proton [periplasm] + Indole [periplasm] <-> proton [cytosol] + Indole [cytosol]

674. Inosine diffusion extracellular to periplasm
   Inosine [extracellular space] <-> Inosine [periplasm]

675. Inosine Transport in via Proton Symport, Reversible, periplasmatic
   proton [periplasm] + Inosine [periplasm] <-> proton [cytosol] + Inosine [cytosol]

676. Indanyl Glucuronide M1 diffusion extracellular to periplasm
   Indanyl Glucuronide M1 [extracellular space] <-> Indanyl Glucuronide M1 [periplasm]

677. Glucuronate transport in via proton symport Indanyl Glucuronide M1, periplasmatic
   proton [periplasm] + Indanyl Glucuronide M1 [periplasm] -> proton [cytosol] + Indanyl Glucuronide M1 [cytosol]

678. beta-glucuronidase reaction product export Indinavir, periplasmatic
   Indinavir [cytosol] -> Indinavir [periplasm]

679. Indinavir diffusion extracellular to periplasm
   Indinavir [extracellular space] <-> Indinavir [periplasm]

680. Isethionic acid diffusion extracellular to periplasm
   Isethionic acid [extracellular space] <-> Isethionic acid [periplasm]

681. isethionate transport via ABC system, periplasmatic
   ATP [cytosol] + Water [cytosol] + Isethionic acid [periplasm] -> ADP [cytosol] + proton [cytosol] + Isethionic acid [cytosol] + hydrogenphosphate [cytosol]

682. Isoniazid diffusion extracellular to periplasm
   Isoniazid [extracellular space] <-> Isoniazid [periplasm]

683. Isoniazid permease, periplasmatic
   Isoniazid [periplasm] <-> Isoniazid [cytosol]

684. Isosorbide 5-Mononitrate 2-Beta-D-Glucuronide diffusion extracellular to periplasm
   Isosorbide 5-Mononitrate 2-Beta-D-Glucuronide [extracellular space] <-> Isosorbide 5-Mononitrate 2-Beta-D-Glucuronide [periplasm]

685. Glucuronate transport in via proton symport Isosorbide 5-Mononitrate 2-Beta-D-Glucuronide, periplasmatic
   proton [periplasm] + Isosorbide 5-Mononitrate 2-Beta-D-Glucuronide [periplasm] -> proton [cytosol] + Isosorbide 5-Mononitrate 2-Beta-D-Glucuronide [cytosol]

686. beta-glucuronidase reaction product export Isosorbide 5-Mononitrate, periplasmatic
   Isosorbide 5-Mononitrate [cytosol] -> Isosorbide 5-Mononitrate [periplasm]

687. Isosorbide 5-Mononitrate  diffusion extracellular to periplasm
   Isosorbide 5-Mononitrate [extracellular space] <-> Isosorbide 5-Mononitrate [periplasm]

688. Ketoprofen Glucuronide diffusion extracellular to periplasm
   Ketoprofen Glucuronide [extracellular space] <-> Ketoprofen Glucuronide [periplasm]

689. Glucuronate transport in via proton symport Ketoprofen Glucuronide, periplasmatic
   proton [periplasm] + Ketoprofen Glucuronide [periplasm] -> proton [cytosol] + Ketoprofen Glucuronide [cytosol]

690. beta-glucuronidase reaction product export Ketoprofen (2-(3-Benzoylphenyl)Propionic Acid), periplasmatic
   Ketoprofen (2-(3-Benzoylphenyl)Propionic Acid) [cytosol] -> Ketoprofen (2-(3-Benzoylphenyl)Propionic Acid) [periplasm]

691. Ketoprofen (2-(3-Benzoylphenyl)Propionic Acid) diffusion extracellular to periplasm
   Ketoprofen (2-(3-Benzoylphenyl)Propionic Acid) [extracellular space] <-> Ketoprofen (2-(3-Benzoylphenyl)Propionic Acid) [periplasm]

692. potassium diffusion extracellular to periplasm
   potassium [extracellular space] <-> potassium [periplasm]

693. potassium transport via uniport reversible (facilitated diffusion), periplasmatic
   potassium [periplasm] <-> potassium [cytosol]

694. potassium proton antiporter irreversible, periplasmatic
   proton [periplasm] + potassium [cytosol] -> proton [cytosol] + potassium [periplasm]

695. Lactulose diffusion extracellular to periplasm
   Lactulose [extracellular space] <-> Lactulose [periplasm]

696. Lactulose transport via proton symport, periplasmatic
   proton [periplasm] + Lactulose [periplasm] <-> proton [cytosol] + Lactulose [cytosol]

697. D-lactate diffusion extracellular to periplasm
   D-lactate [extracellular space] <-> D-lactate [periplasm]

698. D-Lactate Transport via Proton Symport, periplasmatic
   proton [periplasm] + D-lactate [periplasm] <-> proton [cytosol] + D-lactate [cytosol]

699. L-lactate diffusion extracellular to periplasm
   L-lactate [extracellular space] <-> L-lactate [periplasm]

700. L-Lactate Reversible Transport via Proton Symport, periplasmatic
   proton [periplasm] + L-lactate [periplasm] <-> proton [cytosol] + L-lactate [cytosol]

701. Lactose diffusion extracellular to periplasm
   Lactose [extracellular space] <-> Lactose [periplasm]

702. lactose transport via ABC system (import), periplasmatic
   ATP [cytosol] + Water [cytosol] + Lactose [periplasm] -> ADP [cytosol] + proton [cytosol] + Lactose [cytosol] + hydrogenphosphate [cytosol]

703. Lactose transport via proton symport, periplasmatic
   proton [periplasm] + Lactose [periplasm] <-> proton [cytosol] + Lactose [cytosol]

704. L-cysteate(1-) diffusion extracellular to periplasm
   L-cysteate(1-) [extracellular space] <-> L-cysteate(1-) [periplasm]

705. L-cysteate transport via ABC system, periplasmatic
   L-cysteate(1-) [periplasm] + ATP [cytosol] + Water [cytosol] -> L-cysteate(1-) [cytosol] + ADP [cytosol] + proton [cytosol] + hydrogenphosphate [cytosol]

706. L-leucine diffusion extracellular to periplasm
   L-leucine [extracellular space] <-> L-leucine [periplasm]

707. L-leucine transport via ABC system, periplasmatic
   ATP [cytosol] + Water [cytosol] + L-leucine [periplasm] -> ADP [cytosol] + proton [cytosol] + L-leucine [cytosol] + hydrogenphosphate [cytosol]

708. L-leucine reversible transport via proton symport, periplasmatic
   proton [periplasm] + L-leucine [periplasm] <-> proton [cytosol] + L-leucine [cytosol]

709. beta-glucuronidase reaction product export Losartan-E3174/ losartan-M6, periplasmatic
   Losartan-E3174/ losartan-M6 [cytosol] -> Losartan-E3174/ losartan-M6 [periplasm]

710. Losartan-E3174/ losartan-M6 diffusion extracellular to periplasm
   Losartan-E3174/ losartan-M6 [extracellular space] <-> Losartan-E3174/ losartan-M6 [periplasm]

711. Losartan-N1-glucuronide diffusion extracellular to periplasm
   Losartan-N1-glucuronide [extracellular space] <-> Losartan-N1-glucuronide [periplasm]

712. Glucuronate transport in via proton symport Losartan-N1-glucuronide, periplasmatic
   proton [periplasm] + Losartan-N1-glucuronide [periplasm] -> proton [cytosol] + Losartan-N1-glucuronide [cytosol]

713. Losartan-M4 (glucuronide derivative) diffusion extracellular to periplasm
   Losartan-M4 (glucuronide derivative) [extracellular space] <-> Losartan-M4 (glucuronide derivative) [periplasm]

714. Glucuronate transport in via proton symport Losartan-M4 (glucuronide derivative), periplasmatic
   proton [periplasm] + Losartan-M4 (glucuronide derivative) [periplasm] -> proton [cytosol] + Losartan-M4 (glucuronide derivative) [cytosol]

715. Losartan-N2-glucuronide / Losartan-M7 diffusion extracellular to periplasm
   Losartan-N2-glucuronide / Losartan-M7 [extracellular space] <-> Losartan-N2-glucuronide / Losartan-M7 [periplasm]

716. Glucuronate transport in via proton symport Losartan-N2-glucuronide / Losartan-M7, periplasmatic
   proton [periplasm] + Losartan-N2-glucuronide / Losartan-M7 [periplasm] -> proton [cytosol] + Losartan-N2-glucuronide / Losartan-M7 [cytosol]

717. beta-glucuronidase reaction product export Losartan, periplasmatic
   Losartan [cytosol] -> Losartan [periplasm]

718. Losartan diffusion extracellular to periplasm
   Losartan [extracellular space] <-> Losartan [periplasm]

719. Glycodeoxycholic Acid diffusion extracellular to periplasm
   Glycodeoxycholic Acid [extracellular space] <-> Glycodeoxycholic Acid [periplasm]

720. Maltohexaose diffusion extracellular to periplasm
   Maltohexaose [extracellular space] <-> Maltohexaose [periplasm]

721. maltohexaose transport via ABC system, periplasmatic
   ATP [cytosol] + Water [cytosol] + Maltohexaose [periplasm] -> ADP [cytosol] + proton [cytosol] + Maltohexaose [cytosol] + hydrogenphosphate [cytosol]

722. maltotriose diffusion extracellular to periplasm
   maltotriose [extracellular space] <-> maltotriose [periplasm]

723. Maltotriose transport via ABC system, periplasmatic, EC 3.6.3
   ATP [cytosol] + Water [cytosol] + maltotriose [periplasm] -> ADP [cytosol] + proton [cytosol] + maltotriose [cytosol] + hydrogenphosphate [cytosol]

724. Maltose diffusion extracellular to periplasm
   Maltose [extracellular space] <-> Maltose [periplasm]

725. maltose transport via ABC system, periplasmatic, EC 3.6.3.19
   ATP [cytosol] + Water [cytosol] + Maltose [periplasm] -> ADP [cytosol] + proton [cytosol] + Maltose [cytosol] + hydrogenphosphate [cytosol]

726. maltose transport via PEP:Pyr PTS, periplasmatic
   Maltose [periplasm] + Phosphoenolpyruvate [cytosol] -> Maltose 6-phosphate [cytosol] + Pyruvate [cytosol]

727. (S)-malate(2-) diffusion extracellular to periplasm
   L-malate [extracellular space] <-> L-malate [periplasm]

728. Malate transport via proton symport (2 H), periplasmatic
   2 proton [periplasm] + L-malate [periplasm] -> 2 proton [cytosol] + L-malate [cytosol]

729. L-malate reversible transport via proton symport, periplasmatic
   proton [periplasm] + L-malate [periplasm] <-> proton [cytosol] + L-malate [cytosol]

730. D-Mannose 6-phosphate diffusion extracellular to periplasm
   D-Mannose 6-phosphate [extracellular space] <-> D-Mannose 6-phosphate [periplasm]

731. Mannose-6-phosphate transport via phosphate antiport, periplasmatic
   D-Mannose 6-phosphate [periplasm] + 2 hydrogenphosphate [cytosol] -> D-Mannose 6-phosphate [cytosol] + 2 hydrogenphosphate [periplasm]

732. mannotriose (beta-1,4) diffusion extracellular to periplasm
   mannotriose (beta-1,4) [extracellular space] <-> mannotriose (beta-1,4) [periplasm]

733. mannotriose transport via ABC transporter, periplasmatic
   ATP [cytosol] + Water [cytosol] + mannotriose (beta-1,4) [periplasm] -> ADP [cytosol] + proton [cytosol] + mannotriose (beta-1,4) [cytosol] + hydrogenphosphate [cytosol]

734. D-Mannose diffusion extracellular to periplasm
   D-Mannose [extracellular space] <-> D-Mannose [periplasm]

735. mannose transport via ABC transporter, periplasmatic
   ATP [cytosol] + Water [cytosol] + D-Mannose [periplasm] -> ADP [cytosol] + proton [cytosol] + D-Mannose [cytosol] + hydrogenphosphate [cytosol]

736. D-mannose transport via PEP:Pyr PTS, periplasmatic
   D-Mannose [periplasm] + Phosphoenolpyruvate [cytosol] -> D-Mannose 6-phosphate [cytosol] + Pyruvate [cytosol]

737. Midazolam-Glucuronide diffusion extracellular to periplasm
   Midazolam-Glucuronide [extracellular space] <-> Midazolam-Glucuronide [periplasm]

738. Glucuronate transport in via proton symport Midazolam-glucuronide, periplasmatic
   proton [periplasm] + Midazolam-Glucuronide [periplasm] -> proton [cytosol] + Midazolam-Glucuronide [cytosol]

739. Midazolam Glucuronide diffusion extracellular to periplasm
   Midazolam Glucuronide [extracellular space] <-> Midazolam Glucuronide [periplasm]

740. Glucuronate transport in via proton symport Midazolam Glucuronide, periplasmatic
   proton [periplasm] + Midazolam Glucuronide [periplasm] -> proton [cytosol] + Midazolam Glucuronide [cytosol]

741. beta-glucuronidase reaction product export Midazolam, periplasmatic
   Midazolam [cytosol] -> Midazolam [periplasm]

742. Midazolam diffusion extracellular to periplasm
   Midazolam [extracellular space] <-> Midazolam [periplasm]

743. Melibiose diffusion extracellular to periplasm
   Melibiose [extracellular space] <-> Melibiose [periplasm]

744. Melibiose transport in via symport, reversible, periplasmatic
   proton [periplasm] + Melibiose [periplasm] <-> proton [cytosol] + Melibiose [cytosol]

745. methanol diffusion extracellular to periplasm
   methanol [extracellular space] <-> methanol [periplasm]

746. Methanol Diffusion, periplasmatic
   methanol [periplasm] <-> methanol [cytosol]

747. L-methionyl-L-alanine diffusion extracellular to periplasm
   L-methionyl-L-alanine [extracellular space] <-> L-methionyl-L-alanine [periplasm]

748. L-methionyl-L-alanine transport via ABC system, periplasmatic
   ATP [cytosol] + Water [cytosol] + L-methionyl-L-alanine [periplasm] -> ADP [cytosol] + proton [cytosol] + L-methionyl-L-alanine [cytosol] + hydrogenphosphate [cytosol]

749. L-methionine-R-sulfoxide diffusion extracellular to periplasm
   L-methionine-R-sulfoxide [extracellular space] <-> L-methionine-R-sulfoxide [periplasm]

750. L-methionine R-oxide transport via ABC system, periplasmatic
   ATP [cytosol] + Water [cytosol] + L-methionine-R-sulfoxide [periplasm] -> ADP [cytosol] + proton [cytosol] + L-methionine-R-sulfoxide [cytosol] + hydrogenphosphate [cytosol]

751. L-Methionine Sulfoxide diffusion extracellular to periplasm
   L-Methionine Sulfoxide [extracellular space] <-> L-Methionine Sulfoxide [periplasm]

752. L-methionine S-oxide transport via ABC system, periplasmatic
   ATP [cytosol] + Water [cytosol] + L-Methionine Sulfoxide [periplasm] -> ADP [cytosol] + proton [cytosol] + L-Methionine Sulfoxide [cytosol] + hydrogenphosphate [cytosol]

753. D-Methionine diffusion extracellular to periplasm
   D-Methionine [extracellular space] <-> D-Methionine [periplasm]

754. D-methionine transport via ABC system, periplasmatic
   ATP [cytosol] + Water [cytosol] + D-Methionine [periplasm] -> ADP [cytosol] + proton [cytosol] + D-Methionine [cytosol] + hydrogenphosphate [cytosol]

755. L-methionine diffusion extracellular to periplasm
   L-methionine [extracellular space] <-> L-methionine [periplasm]

756. magnesium diffusion extracellular to periplasm
   magnesium [extracellular space] <-> magnesium [periplasm]

757. magnesium transport via ABC system, periplasmatic
   ATP [cytosol] + Water [cytosol] + magnesium [periplasm] -> ADP [cytosol] + proton [cytosol] + magnesium [cytosol] + hydrogenphosphate [cytosol]

758. magnesium transport in/out via permease (no H+), periplasmatic
   magnesium [cytosol] <-> magnesium [periplasm]

759. Misonidazole Glucuronide diffusion extracellular to periplasm
   Misonidazole Glucuronide [extracellular space] <-> Misonidazole Glucuronide [periplasm]

760. Glucuronate transport in via proton symport Misonidazole Glucuronide, periplasmatic
   proton [periplasm] + Misonidazole Glucuronide [periplasm] -> proton [cytosol] + Misonidazole Glucuronide [cytosol]

761. beta-glucuronidase reaction product export Misonidazole, periplasmatic
   Misonidazole [cytosol] -> Misonidazole [periplasm]

762. Misonidazole diffusion extracellular to periplasm
   Misonidazole [extracellular space] <-> Misonidazole [periplasm]

763. Menaquinone Secretion/ Uptake (Menaquinone 8), periplasmatic
   Menaquinone 8 [cytosol] <-> Menaquinone 8 [periplasm]

764. Menaquinone 8 diffusion extracellular to periplasm
   Menaquinone 8 [extracellular space] <-> Menaquinone 8 [periplasm]

765. Mn2+ diffusion extracellular to periplasm
   Mn2+ [extracellular space] <-> Mn2+ [periplasm]